Model Exported from COBRA Toolbox (arendma/COMMIT): Transport, mitochondria
Organism: Chlamydomonas reinhardtii
129 reactions and 76 genes.

1. reduced glutathione transport via diffusion, mitchondria
   Reduced glutathione [cytosol] <-> Reduced glutathione [mitochondria]

2. 1-Aminocyclopropane-1-carboxylate transport, mitochondria
   1-Aminocyclopropane-1-carboxylate [cytosol] <-> 1-Aminocyclopropane-1-carboxylate [mitochondria]

3. 2,3-Dihydroxy-3-methylbutanoate transport, mitochondria
   (R)-2,3-Dihydroxy-3-methylbutanoate [cytosol] <-> (R)-2,3-Dihydroxy-3-methylbutanoate [mitochondria]

4. 2-Dehydropantoate transport, mitochondria
   2-Dehydropantoate [cytosol] <-> 2-Dehydropantoate [mitochondria]

5. glycerate transport, mitochondria
   D-Glycerate 2-phosphate [cytosol] <-> D-Glycerate 2-phosphate [mitochondria]

6. 3-(4-hydroxyphenyl)pyruvate mitochondrial transport via proton symport
   3-(4-Hydroxyphenyl)pyruvate [cytosol] + H+ [cytosol] <-> 3-(4-Hydroxyphenyl)pyruvate [mitochondria] + H+ [mitochondria]

7. 3-Methyl-2-oxopentanoate transport, diffusion, mitochondria
   (S)-3-Methyl-2-oxopentanoate [cytosol] <-> (S)-3-Methyl-2-oxopentanoate [mitochondria]

8. 4-aminobutanoate transport via diffusion, mitochondria
   4-Aminobutanoate [cytosol] <-> 4-Aminobutanoate [mitochondria]

9. 4-Methyl-2-oxopentanoate transport via diffusion, mitochondria
   4-Methyl-2-oxopentanoate [cytosol] <-> 4-Methyl-2-oxopentanoate [mitochondria]

10. 5-Formyltetrahydrofolate uptake carrier, mitochondria
   5-Formyltetrahydrofolate [cytosol] + H+ [cytosol] <-> 5-Formyltetrahydrofolate [mitochondria] + H+ [mitochondria]
   Genes: Cre01.g007737.t1.1

11. 5-Methylthioadenosine transport via diffusion, mitochondria
   5-Methylthioadenosine [cytosol] <-> 5-Methylthioadenosine [mitochondria]

12. Acetoacetate transport via diffusion, mitochondria
   Acetoacetate [cytosol] <-> Acetoacetate [mitochondria]

13. Acetyl-CoA:CoA antiporter, mitochondrial
   Acetyl-CoA [cytosol] + CoA [mitochondria] <-> Acetyl-CoA [mitochondria] + CoA [cytosol]
   Genes: Cre07.g339554.t1.2

14. acetate transport, mitochondrial
   Acetate [cytosol] <-> Acetate [mitochondria]

15. Equilibrative nucleoside transporter, mitochondrial
   Adenosine [cytosol] <-> Adenosine [mitochondria]
   Genes: Cre16.g690319.t1.1

16. beta-alanine transport, mitochondria
   beta-Alanine [cytosol] <-> beta-Alanine [mitochondria]

17. Neutral amino acid transporter (ala-L), mitochondrial
   L-Alanine [cytosol] + Sodium [cytosol] <-> L-Alanine [mitochondria] + Sodium [mitochondria]
   Genes: Cre02.g112000.t1.1

18. Amino acid transporter (ala-L), mitochondrial
   L-Alanine [cytosol] + H+ [cytosol] <-> L-Alanine [mitochondria] + H+ [mitochondria]
   Genes: Cre01.g041050.t1.1 or Cre01.g041050.t2.1 or Cre07.g329050.t1.2

19. Allantoin permease, mitochondrial
   Allantoin [cytosol] + H+ [cytosol] <-> Allantoin [mitochondria] + 2 H+ [mitochondria]
   Genes: Cre09.g389356.t1.1

20. allantoate transport via diffusion, mitochondria
   Allantoate [cytosol] <-> Allantoate [mitochondria]

21. S-Adenosylmethioninamine transport via diffusion, mitochondria
   S-Adenosylmethioninamine [cytosol] <-> S-Adenosylmethioninamine [mitochondria]

22. S-Adenosyl-L-methionine reversible transport, mitochondrial
   S-Adenosyl-L-homocysteine [cytosol] + S-Adenosyl-L-methionine [mitochondria] <-> S-Adenosyl-L-homocysteine [mitochondria] + S-Adenosyl-L-methionine [cytosol]
   Genes: Cre06.g286250.t1.2

23. Asparagine/Na+ symporter, mitochondrial
   L-Asparagine [cytosol] + Sodium [cytosol] <-> L-Asparagine [mitochondria] + H+ [mitochondria] + Sodium [mitochondria]
   Genes: Cre02.g112000.t1.1

24. Asparagine/H+ symporter, mitochondrial
   L-Asparagine [cytosol] + H+ [cytosol] <-> L-Asparagine [mitochondria] + 2 H+ [mitochondria]
   Genes: Cre13.g572200.t1.2

25. Aspartate:Na+ symporter, mitochondrial
   L-Aspartate [cytosol] + Sodium [cytosol] <-> L-Aspartate [mitochondria] + Sodium [mitochondria]
   Genes: Cre10.g456400.t1.1 or Cre10.g456400.t2.1

26. Amino acid transporter (asp-L), mitochondrial
   L-Aspartate [cytosol] + H+ [cytosol] <-> L-Aspartate [mitochondria] + H+ [mitochondria]
   Genes: Cre06.g264450.t1.2

27. citrulline transport via diffusion, mitochondria
   L-Citrulline [cytosol] <-> L-Citrulline [mitochondria]

28. CO2 transport, mitochondrial
   CO2 [cytosol] <-> CO2 [mitochondria]

29. CoA transporter
   CoA [cytosol] <-> CoA [mitochondria]

30. Deoxynucleotide carrier (datp), mitochondrial
   dADP [cytosol] + dATP [mitochondria] <-> dADP [mitochondria] + dATP [cytosol]
   Genes: Cre03.g200543.t1.1

31. Deoxynucleotide carrier (dctp), mitochondrial
   dCDP [cytosol] + dCTP [mitochondria] <-> dCDP [mitochondria] + dCTP [cytosol]
   Genes: Cre03.g200543.t1.1

32. Deoxynucleotide carrier (dgtp), mitochondrial
   dGDP [cytosol] + dGTP [mitochondria] <-> dGDP [mitochondria] + dGTP [cytosol] + H+ [mitochondria]
   Genes: Cre03.g200543.t1.1

33. (S)-Dihydroorotate transport via diffusion, mitochondria
   (S)-Dihydroorotate [cytosol] <-> (S)-Dihydroorotate [mitochondria] + H+ [mitochondria]

34. D-lactate transport, mitochondrial
   H+ [cytosol] + D-Lactate [cytosol] <-> H+ [mitochondria] + D-Lactate [mitochondria]

35. Deoxynucleotide carrier (dttp), mitochondrial
   dTDP [cytosol] + dTTP [mitochondria] <-> dTDP [mitochondria] + dTTP [cytosol]
   Genes: Cre03.g200543.t1.1

36. ethanol transport to mitochondria (diffusion)
   Ethanol [cytosol] <-> Ethanol [mitochondria]

37. butanoyl-CoA transport (mitochondria)
   Butanoyl-CoA [cytosol] <-> Butanoyl-CoA [mitochondria]

38. FADH2 transport, mitochondria
   FADH2 [cytosol] <-> FADH2 [mitochondria]

39. FAD transport by free diffusion, mitochondria
   FAD [cytosol] <-> FAD [mitochondria]

40. farnesyl pyrophosphate transport, mitochondria
   trans,trans-Farnesyl diphosphate [cytosol] <-> trans,trans-Farnesyl diphosphate [mitochondria]

41. glycolate transport, mitochondria
   Glycolate [cytosol] <-> Glycolate [mitochondria]

42. Neutral amino acid transporter (gly), mitochondrial
   Glycine [cytosol] + Sodium [cytosol] <-> Glycine [mitochondria] + Sodium [mitochondria]
   Genes: Cre02.g112000.t1.1

43. Amino acid transporter (gly), mitochondrial
   Glycine [cytosol] + H+ [cytosol] <-> Glycine [mitochondria] + H+ [mitochondria]
   Genes: Cre01.g041050.t1.1 or Cre01.g041050.t2.1 or Cre07.g329050.t1.2

44. GMP transport, mitochondria
   GMP [cytosol] <-> GMP [mitochondria] + H+ [mitochondria]

45. hydrogen peroxide transport via diffusion, mitochondria
   Hydrogen peroxide [cytosol] <-> Hydrogen peroxide [mitochondria]

46. H2O transport, mitochondrial
   H2O [cytosol] <-> H2O [mitochondria]
   Genes: Cre12.g549300.t1.2 or Cre17.g711250.t1.2

47. hydrogen transport, mitochondria
   H2 [cytosol] <-> H2 [mitochondria]

48. homocysteine transport, mitochondria
   L-Homocysteine [cytosol] <-> L-Homocysteine [mitochondria]

49. Hydroxymethylglutaryl-CoA reversible mitochondrial transport
   Hydroxymethylglutaryl-CoA [cytosol] <-> Hydroxymethylglutaryl-CoA [mitochondria]

50. Vacuolar amino acid transporter (ile-L), mitochondrial
   H+ [cytosol] + L-Isoleucine [cytosol] <-> H+ [mitochondria] + L-Isoleucine [mitochondria]
   Genes: Cre13.g572200.t1.2

51. Vacuolar amino acid transporter (leu-L), mitochondrial
   H+ [cytosol] + L-Leucine [cytosol] <-> H+ [mitochondria] + L-Leucine [mitochondria]
   Genes: Cre13.g572200.t1.2

52. 5,10-Methenyltetrahydrofolate uptake carrier, mitochondria
   H+ [cytosol] + 5,10-Methenyltetrahydrofolate [cytosol] <-> H+ [mitochondria] + 5,10-Methenyltetrahydrofolate [mitochondria]
   Genes: Cre01.g007737.t1.1

53. methionine transport, mitochondria
   L-Methionine [cytosol] <-> L-Methionine [mitochondria]

54. 5,10-Methylenetetrahydrofolate uptake carrier, mitochondria
   H+ [cytosol] + 5,10-Methylenetetrahydrofolate [cytosol] <-> H+ [mitochondria] + 5,10-Methylenetetrahydrofolate [mitochondria]
   Genes: Cre01.g007737.t1.1

55. Na+/H+ antiporter, mitochondrial
   H+ [mitochondria] + Sodium [cytosol] <-> H+ [cytosol] + Sodium [mitochondria]
   Genes: Cre16.g671250.t1.2 or Cre09.g395288.t1.1

56. Voltage-sensitive Na+ channel, mitochondrial
   Sodium [cytosol] <-> Sodium [mitochondria]
   Genes: Cre16.g665100.t1.1

57. nad transport, mitochondrial
   NAD+ [cytosol] <-> NAD+ [mitochondria]

58. ammonia transport, mitochondria
   H+ [cytosol] + Ammonium [cytosol] <-> H+ [mitochondria] + Ammonium [mitochondria]
   Genes: Cre13.g569850.t1.2 or Cre02.g111050.t1.1 or Cre03.g159254.t1.2 or Cre03.g159254.t2.1 or Cre07.g355650.t1.1 or Cre09.g400750.t1.2 or Cre14.g629920.t1.1 or Cre06.g293051.t1.1 or Cre12.g531000.t1.2 or Cre12.g531000.t2.1

59. O2 transport (diffusion)
   O2 [cytosol] <-> O2 [mitochondria]

60. Dicarboxylate/tricarboxylate carrier (oaa:icit), mitochondrial
   Isocitrate [mitochondria] + Oxaloacetate [cytosol] <-> Isocitrate [cytosol] + Oxaloacetate [mitochondria]
   Genes: Cre16.g672650.t1.2

61. Dicarboxylate/tricarboxylate carrier (akg:icit), mitochondrial
   2-Oxoglutarate [cytosol] + Isocitrate [mitochondria] <-> 2-Oxoglutarate [mitochondria] + Isocitrate [cytosol]
   Genes: Cre16.g672650.t1.2

62. 2-oxoglutarate transport to mitochondriat by sodium-ion symport
   2-Oxoglutarate [cytosol] + Sodium [cytosol] <-> 2-Oxoglutarate [mitochondria] + Sodium [mitochondria]

63. Dicarboxylate/tricarboxylate carrier (akg:cit), mitochondrial
   2-Oxoglutarate [cytosol] + Citrate [mitochondria] <-> 2-Oxoglutarate [mitochondria] + Citrate [cytosol]
   Genes: Cre16.g672650.t1.2

64. Dicarboxylate/tricarboxylate carrier (mal:akg), mitochondrial
   2-Oxoglutarate [mitochondria] + L-Malate [cytosol] <-> 2-Oxoglutarate [cytosol] + L-Malate [mitochondria]
   Genes: Cre16.g672650.t1.2

65. Dicarboxylate/tricarboxylate carrier (oaa:akg), mitochondrial
   2-Oxoglutarate [mitochondria] + Oxaloacetate [cytosol] <-> 2-Oxoglutarate [cytosol] + Oxaloacetate [mitochondria]
   Genes: Cre16.g672650.t1.2

66. Dicarboxylate/tricarboxylate carrier (mal:oaa), mitochondrial
   L-Malate [mitochondria] + Oxaloacetate [cytosol] <-> L-Malate [cytosol] + Oxaloacetate [mitochondria]
   Genes: Cre16.g672650.t1.2

67. dicarboxylate transport, mitochondrial
   L-Malate [cytosol] + Succinate [mitochondria] <-> L-Malate [mitochondria] + Succinate [cytosol]

68. L-malate transport to mitochondria by sodium-ion symport
   L-Malate [cytosol] + Sodium [cytosol] <-> L-Malate [mitochondria] + Sodium [mitochondria]

69. Dicarboxylate/tricarboxylate carrier (mal:cit), mitochondrial
   Citrate [mitochondria] + L-Malate [cytosol] <-> Citrate [cytosol] + L-Malate [mitochondria]
   Genes: Cre16.g672650.t1.2

70. Dicarboxylate/tricarboxylate carrier (cit:icit), mitochondrial
   Citrate [cytosol] + Isocitrate [mitochondria] <-> Citrate [mitochondria] + Isocitrate [cytosol]
   Genes: Cre16.g672650.t1.2

71. Dicarboxylate/tricarboxylate carrier (oaa:cit), mitochondrial
   Citrate [mitochondria] + Oxaloacetate [cytosol] <-> Citrate [cytosol] + Oxaloacetate [mitochondria]
   Genes: Cre16.g672650.t1.2

72. Dicarboxylate/tricarboxylate carrier (mal:icit), mitochondrial
   Isocitrate [mitochondria] + L-Malate [cytosol] <-> Isocitrate [cytosol] + L-Malate [mitochondria]
   Genes: Cre16.g672650.t1.2

73. Succinate/fumarate antiporter, mitochondrial
   Fumarate [mitochondria] + Succinate [cytosol] <-> Fumarate [cytosol] + Succinate [mitochondria]
   Genes: Cre06.g260200.t1.2

74. protoheme transport (mitochondria)
   Protoheme [cytosol] <-> Protoheme [mitochondria]

75. Phosphate carrier, mitochondrial
   Phosphate [cytosol] <-> Phosphate [mitochondria]
   Genes: Cre03.g172300.t1.2

76. Pi:Na+ symporter, mitochondrial
   Sodium [cytosol] + Phosphate [cytosol] <-> Sodium [mitochondria] + Phosphate [mitochondria]
   Genes: Cre16.g676757.t1.1 or Cre16.g676757.t2.1 or Cre12.g489400.t1.2 or Cre12.g491600.t1.1 or Cre02.g144650.t1.2 or Cre02.g144750.t1.1 or Cre07.g325740.t1.1 or Cre07.g325741.t1.1 or Cre02.g144700.t1.2

77. phosphate transport, mitochondrial
   H+ [cytosol] + Phosphate [cytosol] <-> H+ [mitochondria] + Phosphate [mitochondria]
   Genes: Cre16.g686750.t1.2 or Cre16.g686850.t1.2 or Cre02.g075050.t1.2

78. palmitoyl-CoA transport (mitochondria)
   Palmitoyl-CoA (n-C16:0CoA) [mitochondria] <-> Palmitoyl-CoA (n-C16:0CoA) [cytosol]

79. pantothentate transport, mitochondria
   (R)-Pantothenate [cytosol] <-> (R)-Pantothenate [mitochondria]

80. propanoate transport, mitochondria
   Propionate (n-C3:0) [cytosol] <-> Propionate (n-C3:0) [mitochondria]

81. propanoyl-CoA transport, mitochondria
   Propanoyl-CoA [cytosol] <-> Propanoyl-CoA [mitochondria]

82. Proline/Na+ symporter, mitochondrial
   Sodium [cytosol] + L-Proline [cytosol] <-> Sodium [mitochondria] + L-Proline [mitochondria]
   Genes: Cre02.g112000.t1.1 or Cre06.g273200.t1.1

83. Proline/H+ symporter, mitochondrial
   H+ [cytosol] + L-Proline [cytosol] <-> H+ [mitochondria] + L-Proline [mitochondria]
   Genes: Cre02.g112000.t1.1 or Cre06.g273200.t1.1

84. pyruvate transport by free diffusion, mitochondrial
   Pyruvate [cytosol] <-> Pyruvate [mitochondria]

85. Selenite transport via diffusion, mitochondria
   Selenite [cytosol] <-> Selenite [mitochondria]

86. Neutral amino acid transporter (ser-L), mitochondrial
   Sodium [cytosol] + L-Serine [cytosol] <-> Sodium [mitochondria] + L-Serine [mitochondria]
   Genes: Cre02.g112000.t1.1

87. Amino acid transporter (ser-L), mitochondrial
   H+ [cytosol] + L-Serine [cytosol] <-> H+ [mitochondria] + L-Serine [mitochondria]
   Genes: Cre01.g041050.t1.1 or Cre01.g041050.t2.1 or Cre07.g329050.t1.2

88. Sulfate:Na+ symporter, mitochondrial
   Sodium [cytosol] + Sulfate [cytosol] <-> Sodium [mitochondria] + Sulfate [mitochondria]

89. spermidine:proton antiporter (reversible), mitochondria
   H+ [mitochondria] + Spermidine [cytosol] <-> H+ [cytosol] + Spermidine [mitochondria]
   Genes: Cre02.g095076.t1.1

90. Tetrahydrofolate uptake carrier, mitochondria
   H+ [cytosol] + 5,6,7,8-Tetrahydrofolate [cytosol] <-> H+ [mitochondria] + 5,6,7,8-Tetrahydrofolate [mitochondria]
   Genes: Cre01.g007737.t1.1

91. Neutral amino acid transporter (thr-L), mitochondrial
   Sodium [cytosol] + L-Threonine [cytosol] <-> Sodium [mitochondria] + L-Threonine [mitochondria]
   Genes: Cre02.g112000.t1.1

92. Amino acid transporter (thr-L), mitochondrial
   H+ [cytosol] + L-Threonine [cytosol] <-> H+ [mitochondria] + L-Threonine [mitochondria]
   Genes: Cre01.g041050.t1.1 or Cre01.g041050.t2.1 or Cre07.g329050.t1.2

93. Tyrosine permease, mitochondrial
   H+ [cytosol] + L-Tyrosine [cytosol] <-> H+ [mitochondria] + L-Tyrosine [mitochondria]
   Genes: Cre13.g572200.t1.2

94. udp intracellular transport, mitochondria
   UDP [cytosol] <-> UDP [mitochondria]

95. Urate permease, mitochondrial
   H+ [cytosol] + Urate [cytosol] <-> H+ [mitochondria] + Urate [mitochondria]
   Genes: Cre10.g433200.t1.2 or Cre10.g433250.t1.2 or Cre10.g442600.t1.2 or Cre10.g442600.t2.1 or Cre10.g442800.t1.1

96. Urea active transporter, mitochondrial
   Sodium [cytosol] + Urea [cytosol] <-> Sodium [mitochondria] + Urea [mitochondria]
   Genes: Cre17.g703800.t1.1 or Cre08.g360200.t1.2 or Cre08.g360250.t1.2

97. utp transport, mitochondria
   UTP [cytosol] <-> UTP [mitochondria]

98. Amino acid transporter (val-L), mitochondrial
   H+ [cytosol] + L-Valine [cytosol] <-> H+ [mitochondria] + L-Valine [mitochondria]
   Genes: Cre01.g041050.t1.1 or Cre01.g041050.t2.1 or Cre07.g329050.t1.2

99. Ascorbate transport, mitochondria
   Ascorbate [cytosol] <-> Ascorbate [mitochondria]

100. biotin transport, mitochondria
   Biotin [cytosol] <-> Biotin [mitochondria]

101. 5-Phospho-alpha-D-ribose 1-diphosphate transport, mitochondria
   5-Phospho-alpha-D-ribose 1-diphosphate [cytosol] <-> 5-Phospho-alpha-D-ribose 1-diphosphate [mitochondria]

102. Nicotinate D-ribonucleotide transport, mitochondria
   Nicotinate D-ribonucleotide [mitochondria] <-> Nicotinate D-ribonucleotide [cytosol]

103. (S)-ureidoglycolate transport, mitochondria
   (-)-Ureidoglycolate [cytosol] <-> (-)-Ureidoglycolate [mitochondria]

104. Thiamine diphosphate transport, mitochondria
   Thiamine diphosphate [cytosol] <-> Thiamine diphosphate [mitochondria]

105. Thiosulfate transport, mitochondria
   Thiosulfate [cytosol] <-> Thiosulfate [mitochondria]

106. 2-(2-Carboxy-4-methylthiazol-5-yl)ethyl phosphate transport, mitochondria
   2-(2-Carboxy-4-methylthiazol-5-yl)ethyl phosphate [cytosol] <-> 2-(2-Carboxy-4-methylthiazol-5-yl)ethyl phosphate [mitochondria]

107. Nicotinamide transport, mitochondria
   Nicotinamide [cytosol] <-> Nicotinamide [mitochondria]

108. sulfur transport, mitochondria
   Sulfur [cytosol] <-> Sulfur [mitochondria]

109. PAPS:PAP antiporter, mitochondria
   Adenosine 3',5'-bisphosphate [cytosol] + 3'-Phosphoadenylyl sulfate [mitochondria] <-> Adenosine 3',5'-bisphosphate [mitochondria] + 3'-Phosphoadenylyl sulfate [cytosol]
   Genes: Cre06.g260100.t1.2

110. Dihydroxyacetone phosphate transport, mitochondria
   Dihydroxyacetone phosphate [cytosol] <-> Dihydroxyacetone phosphate [mitochondria]

111. cysteine transport, mitochondria
   L-Cysteine [cytosol] <-> L-Cysteine [mitochondria]

112. sulfite tranport, mitochondria
   HSO3- [cytosol] <-> HSO3- [mitochondria]

113. Gamma-aminobutyric acid permease, mitochondrial
   4-Aminobutanoate [cytosol] + H+ [cytosol] -> 4-Aminobutanoate [mitochondria] + H+ [mitochondria]
   Genes: Cre04.g226150.t1.1

114. efflux pump for O-acetylserine, mitochondria
   O-Acetyl-L-serine [mitochondria] -> O-Acetyl-L-serine [cytosol]
   Genes: Cre12.g507950.t1.1

115. ADP/ATP transporter, mitochondrial
   ADP [mitochondria] + ATP [cytosol] + 3 H+ [mitochondria] -> ADP [cytosol] + ATP [mitochondria] + 3 H+ [cytosol]
   Genes: Cre06.g307300.t1.1 or Cre09.g386650.t1.2 or Cre09.g386650.t2.1 or Cre09.g394800.t1.1

116. formate transport out via proton symport, mitochondrial
   Formate [mitochondria] + H+ [mitochondria] -> Formate [cytosol] + H+ [cytosol]
   Genes: Cre01.g012050.t1.2 or Cre04.g217915.t1.1 or Cre07.g335600.t1.2

117. Vacuolar amino acid transporter (gln-L), mitochondrial
   L-Glutamine [cytosol] + H+ [cytosol] -> L-Glutamine [mitochondria] + H+ [mitochondria]
   Genes: Cre13.g572200.t1.2

118. hco3 transport, mitochondria
   H+ [cytosol] + Bicarbonate [cytosol] -> H+ [mitochondria] + Bicarbonate [mitochondria]

119. Na+-translocating F-type ATPase, mitochondrial, EC 3.6.3.15, 3.6.3.7
   ATP [mitochondria] + H2O [mitochondria] + Sodium [mitochondria] -> ADP [mitochondria] + H+ [mitochondria] + Sodium [cytosol] + Phosphate [mitochondria]
   Genes: (Cre17.g698000.t1.2 and Cre10.g419050.t1.1) or (Cre17.g698000.t1.2 and Cre10.g419050.t2.1) or (Cre17.g698000.t1.2 and Cre02.g116750.t1.1) or (Cre17.g698000.t1.2 and Cre02.g116750.t2.1)

120. nadh transport, mitochondrial
   NADH [cytosol] -> NADH [mitochondria]

121. putrecine:proton symporter (irreversible), mitochondria
   H+ [cytosol] + Putrescine [cytosol] -> H+ [mitochondria] + Putrescine [mitochondria]
   Genes: Cre06.g292350.t1.2

122. spermidine:proton symporter (irreversible), mitochondria
   H+ [cytosol] + Spermidine [cytosol] -> H+ [mitochondria] + Spermidine [mitochondria]
   Genes: Cre06.g292350.t1.2

123. Thiosulfate porter, mitochondria, EC 3.6.3.25
   ATP [cytosol] + H2O [cytosol] + Thiosulfate [cytosol] -> ADP [cytosol] + H+ [cytosol] + Phosphate [cytosol] + Thiosulfate [mitochondria]
   Genes: (Cre06.g257000.t1.2 and Cre07.g348600.t1.1) or (Cre06.g257000.t1.2 and Cre06.g273750.t1.1) or (Cre06.g257000.t1.2 and Cre14.g616900.t1.2)

124. L-Galactono-1,4-lactone transport, mitochondrial
   L-Galactono-1,4-lactone [cytosol] + H+ [cytosol] -> L-Galactono-1,4-lactone [mitochondria] + H+ [mitochondria]

125. arginine transport, mitochondria
   L-Arginine [cytosol] <-> L-Arginine [mitochondria]

126. mitochondrial basic amino acid transporter, orn for arg-L
   L-Arginine [mitochondria] + L-Ornithine [cytosol] <-> L-Arginine [cytosol] + L-Ornithine [mitochondria]
   Genes: Cre17.g747797.t1.1 or Cre17.g747797.t2.1

127. Glutamate:Na+ symporter, mitochondrial
   L-Glutamate [cytosol] + Sodium [cytosol] <-> L-Glutamate [mitochondria] + Sodium [mitochondria]
   Genes: Cre10.g456400.t1.1 or Cre10.g456400.t2.1

128. Amino acid transporter (glu-L), mitochondrial
   L-Glutamate [cytosol] + H+ [cytosol] <-> L-Glutamate [mitochondria] + H+ [mitochondria]
   Genes: Cre06.g264450.t1.2

129. Glutamate:gamma-aminobutyrate antiporter, mitochondrial irreversible
   4-Aminobutanoate [cytosol] + L-Glutamate [mitochondria] -> 4-Aminobutanoate [mitochondria] + L-Glutamate [cytosol]
   Genes: Cre06.g292350.t1.2

Genes: Cre01.g007737.t1.1, Cre07.g339554.t1.2, Cre16.g690319.t1.1, Cre16.g672650.t1.2, Cre02.g112000.t1.1, Cre01.g041050.t1.1, Cre01.g041050.t2.1, Cre07.g329050.t1.2, Cre09.g389356.t1.1, Cre06.g286250.t1.2, Cre13.g572200.t1.2, Cre10.g456400.t1.1, Cre10.g456400.t2.1, Cre06.g264450.t1.2, Cre03.g200543.t1.1, Cre12.g549300.t1.2, Cre17.g711250.t1.2, Cre16.g671250.t1.2, Cre09.g395288.t1.1, Cre16.g665100.t1.1, Cre13.g569850.t1.2, Cre02.g111050.t1.1, Cre03.g159254.t1.2, Cre03.g159254.t2.1, Cre07.g355650.t1.1, Cre09.g400750.t1.2, Cre14.g629920.t1.1, Cre06.g293051.t1.1, Cre12.g531000.t1.2, Cre12.g531000.t2.1, Cre17.g747797.t1.1, Cre17.g747797.t2.1, Cre03.g172300.t1.2, Cre16.g676757.t1.1, Cre16.g676757.t2.1, Cre12.g489400.t1.2, Cre12.g491600.t1.1, Cre02.g144650.t1.2, Cre02.g144750.t1.1, Cre07.g325740.t1.1, Cre07.g325741.t1.1, Cre02.g144700.t1.2, Cre16.g686750.t1.2, Cre16.g686850.t1.2, Cre02.g075050.t1.2, Cre06.g273200.t1.1, Cre02.g095076.t1.1, Cre06.g260200.t1.2, Cre10.g433200.t1.2, Cre10.g433250.t1.2, Cre10.g442600.t1.2, Cre10.g442600.t2.1, Cre10.g442800.t1.1, Cre17.g703800.t1.1, Cre08.g360200.t1.2, Cre08.g360250.t1.2, Cre06.g260100.t1.2, Cre04.g226150.t1.1, Cre12.g507950.t1.1, Cre06.g307300.t1.1, Cre09.g386650.t1.2, Cre09.g386650.t2.1, Cre09.g394800.t1.1, Cre01.g012050.t1.2, Cre04.g217915.t1.1, Cre07.g335600.t1.2, Cre06.g292350.t1.2, Cre17.g698000.t1.2, Cre10.g419050.t1.1, Cre10.g419050.t2.1, Cre02.g116750.t1.1, Cre02.g116750.t2.1, Cre06.g257000.t1.2, Cre07.g348600.t1.1, Cre06.g273750.t1.1, Cre14.g616900.t1.2